359787.11 (emmamglass/PATHGENN): genome-scale metabolic model of Staphylococcus aureus subsp. aureus JH1
File 359787.11.sbml in the GitHub repository emmamglass/PATHGENN.

The model has 1152 reactions, 1209 metabolites and 891 genes. Metabolites by compartment: cytosol 1171, extracellular 38.
The model file names no subsystems; reactions are grouped by the subsystem or pathway that their identifiers have in BiGG, VMH, KEGG or MetaCyc, so a group may be only a fragment of its pathway.

Subsystems (reactions, genes):
- Reactions with no subsystem: 100, 128
- Purine metabolism: 80, 79
- Pyrimidine metabolism: 70, 56
- Exchange and demand reactions: 43, 0
- Fatty acid biosynthesis: 39, 17
- Transport: 36, 0
- Arginine and proline metabolism: 33, 41
- Glycolysis / Gluconeogenesis: 31, 56
- Glycine, serine and threonine metabolism: 28, 33
- Cysteine and methionine metabolism: 24, 26
- Ubiquinone and other terpenoid-quinone biosynthesis: 22, 21
- Pentose phosphate pathway: 21, 32
- Metabolism of xenobiotics by cytochrome P450: 20, 5
- Porphyrin and chlorophyll metabolism: 20, 30
- Fatty acid elongation: 19, 5
- Phenylalanine, tyrosine and tryptophan biosynthesis: 19, 24
- Amino sugar and nucleotide sugar metabolism: 18, 23
- Alanine, aspartate and glutamate metabolism: 17, 23
- Valine, leucine and isoleucine biosynthesis: 16, 10
- Glycerophospholipid metabolism: 16, 20
- Folate biosynthesis: 16, 14
- Histidine metabolism: 15, 18
- Pantothenate and CoA biosynthesis: 15, 14
- Valine, leucine and isoleucine degradation: 14, 11
- Nicotinate and nicotinamide metabolism: 14, 17
- Pyruvate metabolism: 14, 29
- Galactose metabolism: 13, 21
- Starch and sucrose metabolism: 13, 16
- One carbon pool by folate: 13, 10
- Phenylalanine metabolism: 12, 20
- Citrate cycle (TCA cycle): 12, 15
- Terpenoid backbone biosynthesis: 12, 11
- Lysine biosynthesis: 11, 17
- Tryptophan metabolism: 11, 14
- Methane metabolism: 11, 12
- Riboflavin metabolism: 10, 15
- Drug metabolism - other enzymes: 10, 10
- Glycerolipid metabolism: 9, 18
- Peptidoglycan biosynthesis: 9, 10
- Fructose and mannose metabolism: 9, 16
- Pentose and glucuronate interconversions: 9, 13
- Thiamine metabolism: 9, 12
- Benzoate degradation: 8, 10
- Glutathione metabolism: 8, 6
- Fatty Acid Degradation: 8, 13
- Propanoate metabolism: 7, 10
- Selenocompound metabolism: 7, 23
- Vitamin B6 metabolism: 7, 8
- Glyoxylate and dicarboxylate metabolism: 7, 18
- Limonene and pinene degradation: 6, 10
- Butanoate metabolism: 6, 5
- Biotin metabolism: 6, 6
- Glucosinolate biosynthesis: 6, 1
- beta-Alanine metabolism: 5, 7
- Sulfur metabolism: 5, 9
- Drug metabolism - cytochrome P450: 4, 5
- Nitrogen metabolism: 4, 13
- Aminobenzoate degradation: 4, 5
- Ascorbate and aldarate metabolism: 4, 12
- D-Alanine metabolism: 4, 8
- Streptomycin biosynthesis: 4, 12
- Chloroalkane and chloroalkene degradation: 4, 8
- Nitrotoluene degradation: 4, 2
- Primary bile acid biosynthesis: 4, 1
- alpha-Linolenic acid metabolism: 3, 1
- Styrene degradation: 3, 5
- Xylene degradation: 3, 3
- Chlorocyclohexane and chlorobenzene degradation: 3, 6
- Taurine and hypotaurine metabolism: 3, 4
- D-Glutamine and D-glutamate metabolism: 3, 4
- Tyrosine metabolism: 3, 6
- Inositol phosphate metabolism: 3, 4
- staphyloxanthin biosynthesis: 3, 1
- Carotenoid biosynthesis: 3, 2
- D-Arginine and D-ornithine metabolism: 3, 2
- Cyanoamino acid metabolism: 3, 2
- Carbon fixation in photosynthetic organisms: 2, 4
- Geraniol degradation: 2, 1
- molybdenum cofactor biosynthesis: 2, 4
- Caprolactam degradation: 2, 6
- Naphthalene degradation: 2, 4
- Phenylpropanoid biosynthesis: 2, 2
- Lipoic acid metabolism: 2, 4
- Aminoacyl-tRNA biosynthesis: 2, 3
- Arachidonic acid metabolism: 2, 2
- Ether lipid metabolism: 2, 3
- Sphingolipid metabolism: 2, 2
- Lipopolysaccharide biosynthesis: 2, 2
- Biosynthesis of ansamycins: 1, 2
- Ethylbenzene degradation: 1, 1
- enterobacterial common antigen biosynthesis: 1, 1
- superpathway of cytosolic glycolysis (plants), pyruvate dehydrogenase and TCA cycle: 1, 4
- Synthesis and degradation of ketone bodies: 1, 1
- glycerol degradation V: 1, 5
- C5-Branched dibasic acid metabolism: 1, 2
- Biosynthesis of unsaturated fatty acids: 1, 4
- Retinol metabolism: 1, 3
- Penicillin and cephalosporin biosynthesis: 1, 1
- pyruvate fermentation to acetate and lactate I: 1, 5
- Butirosin and neomycin biosynthesis: 1, 3
- Lysine degradation: 1, 1
- N-Glycan biosynthesis: 1, 1
- Steroid degradation: 1, 1
- Steroid biosynthesis: 1, 1
- superpathway of seleno-compound metabolism: 1, 3
- 4-hydroxyphenylacetate degradation: 1, 1
- Carbon fixation pathways in prokaryotes: 1, 2
- Phosphonate and phosphinate metabolism: 1, 1
- citrate lyase activation: 1, 1
- unsaturated, even numbered fatty acid beta-oxidation: 1, 1
- beta-alanine biosynthesis II: 1, 3
- Polyketide sugar unit biosynthesis: 1, 1
- base-degraded thiamine salvage: 1, 1
- trehalose degradation I (low osmolarity): 1, 1
- ribose phosphorylation: 1, 1
- fatty acid beta-oxidation II (peroxisome): 1, 1
- Steroid hormone biosynthesis: 1, 1
- superpathway of phospholipid biosynthesis I (bacteria): 1, 0
- iron reduction and absorption: 1, 0
- thiazole component of thiamine diphosphate biosynthesis IV: 1, 0
- thiazole biosynthesis III (eukaryotes): 1, 0
- stearate biosynthesis III (fungi): 1, 0
- rubber biosynthesis: 1, 0
- poly(ribitol phosphate) wall teichoic acid biosynthesis I (B. subtilis): 1, 0
- L-lysine biosynthesis I: 1, 0

Biomass reaction Biomass Reaction: 0.4 Protein biosynthesis + 0.15 RNA transcription + 0.05 DNA replication + 0.05 Lipid + 0.2 Cell Wall polymer + 0.2 Cofactor Pool + 20 H2O + 20 ATP => Biomass + 20 ADP + 20 Phosphate